L-ascorbate degradation I (bacterial, anaerobic) in Klebsiella variicola
Subsystem of Klebsiella_variicola_Metacyc (JunGeng/Microbiota-D3), a genome-scale metabolic model of Klebsiella variicola. It holds 4 reactions and 5 genes.

reaction | equation | compartment | EC | gene rule | PMID
RXN0-5214: L-ascorbate-6-phosphate lactonase | L-ascorbate 6-phosphate + H2O -> 3-keto-L-gulonate 6-phosphate | system | - | WP_008807182.1 | -
RXN0-705: 3-keto-L-gulonate-6-phosphate decarboxylase | 3-keto-L-gulonate 6-phosphate + H+ -> CO2 + L-xylulose 5-phosphate | system | 4.1.1.85 | WP_008807179.1 | -
LXULRU5P-RXN: L-ribulose-5-phosphate 3-epimerase | L-xylulose 5-phosphate -> L-ribulose 5-phosphate | system | 5.1.3.22 | WP_008807178.1 | -
RIBULPEPIM-RXN: L-ribulose-5-phosphate 4-epimerase | L-ribulose 5-phosphate <-> D-xylulose 5-phosphate | system | 5.1.3.4 | WP_012968949.1 or WP_012969108.1 | -

Genes: WP_008807179.1, WP_008807182.1, WP_012968949.1, WP_012969108.1, WP_008807178.1